Nucleotide Metabolism in an organism or community that the file does not name
Subsystem of EcuniculiEcunIII-L (maureencarey/paradigm), a genome-scale metabolic model of an organism or community that the file does not name. It holds 3 reactions and 3 genes.
The model file names no subsystems; reactions are grouped by the subsystem or pathway that their identifiers have in BiGG, VMH, KEGG or MetaCyc, so a group may be only a fragment of its pathway.

- AMP + Inorganic triphosphate => ADP + Diphosphate in the cytoplasm. Adenylate kinase (Inorganic triphosphate) (EC 2.7.4.3), encoded by M970_060600-t41_1-p1. MetaNetX MNXR95451.
- 5-Methylcytosine + H2O + H+ => Ammonium + Thymine in the cytoplasm. 5-Methylcytosine aminohydrolase (EC 3.5.4.1), encoded by M970_092000-t41_1-p1. Rhea 30759, 30760; KEGG R01411; MetaNetX MNXR101425.
- ATP + Ammonium + UTP => ADP + CTP + 2 H+ + Phosphate in the cytoplasm. CTP synthase  NH3 (EC 6.3.4.2), encoded by M970_110870-t41_1-p1. Rhea 16598, 16597; KEGG R00571; MetaNetX MNXR96944.